EMBL GEMs Mycobacterium smegmatis str MC2 155: genome-scale metabolic model of Mycobacterium smegmatis str MC2 155
Built automatically with CarveMe from the RefSeq genome (Machado et al. 2018, PMID 30192979).

The model has 1716 reactions, 1208 metabolites and 1168 genes. Metabolites by compartment: cytosol 878, extracellular space 171, periplasm 159.
The model file names no subsystems; reactions are grouped by the subsystem or pathway that their identifiers have in BiGG, VMH, KEGG or MetaCyc, so a group may be only a fragment of its pathway.

Subsystems (reactions, genes):
- Exchange and demand reactions: 173, 0
- Transport, Inner Membrane: 142, 105
- Alternate Carbon Metabolism: 122, 141
- Cofactor and Prosthetic Group Biosynthesis: 113, 117
- Cell Envelope Biosynthesis: 101, 56
- Transport: 100, 122
- Nucleotide Salvage Pathway: 97, 63
- Glycerophospholipid metabolism: 79, 20
- Transport, Outer Membrane Porin: 49, 1
- Membrane Lipid Metabolism: 49, 44
- Transport, extracellular: 42, 36
- Arginine and proline metabolism: 29, 39
- Inorganic Ion Transport and Metabolism: 24, 21
- Glycolysis / Gluconeogenesis: 23, 37
- Purine and Pyrimidine Biosynthesis: 22, 26
- Reactions with no subsystem: 22, 17
- Methionine Metabolism: 21, 16
- Tyrosine, Tryptophan, and Phenylalanine Metabolism: 21, 27
- Oxidative Phosphorylation: 21, 39
- Valine, leucine, and isoleucine metabolism: 17, 24
- Aromatic Compounds Degradation, Toluene Pathway: 17, 9
- Histidine metabolism: 17, 19
- Murein Recycling: 16, 14
- Citric Acid Cycle: 15, 24
- Pyruvate metabolism: 14, 24
- Threonine and Lysine Metabolism: 14, 21
- Membrane Metabolism: 13, 2
- Pentose phosphate pathway: 12, 19
- Folate Metabolism: 12, 14
- Transport, Outer Membrane: 11, 1
- Aromatic Compounds Degradation, B Ketoadipate pathway: 11, 17
- Nitrogen metabolism: 11, 11
- Fatty Acid Metabolism: 11, 8
- Cysteine Metabolism: 10, 18
- Carbohydrates and related molecules: 10, 7
- Glycine and Serine Metabolism: 10, 14
- Amino acids and related molecules: 9, 5
- Alanine and Aspartate Metabolism: 8, 11
- Redox Metabolism: 8, 7
- Anaplerotic Reactions: 8, 8
- Murein Biosynthesis: 8, 3
- Vitamins and Cofactor Biosynthesis: 7, 4
- Phosphate and sulfur: 7, 1
- Lysine metabolism: 6, 8
- Aromatic Compound degradation: 6, 7
- Fatty acid activation: 6, 10
- Glutamate metabolism: 6, 13
- Lipids: 5, 5
- Valine, leucine and isoleucine degradation: 5, 4
- TCA cycle: 4, 6
- Sulfur metabolism: 4, 3
- Methylglyoxal Metabolism: 4, 8
- Other Amino Acid Metabolism: 4, 6
- 4 hydroxyphenylacetate catabolism: 4, 4
- Putative Transporters: 4, 2
- Polyprenyl Metabolism: 4, 1
- Central Metabolism: 4, 9
- Glyoxylate Metabolism: 4, 4
- Glycolysis: 3, 2
- Fatty Acid Degradation: 3, 9
- Propanoate metabolism: 3, 14
- Nucleotide Metabolism: 3, 3
- Amino Acid Metabolism: 3, 5
- Glycerolipid metabolism: 3, 6
- Starch and sucrose metabolism: 3, 4
- Pyrimidine metabolism: 3, 2
- Fructose and mannose metabolism: 3, 5
- Membrane bioenergetics: 3, 3
- Glyoxylate and dicarboxylate metabolism: 3, 5
- Glycine, serine, alanine, and threonine metabolism: 3, 3
- Pentose and glucuronate interconversions: 3, 3
- Aromatic Acid Breakdown: 2, 2
- Purine synthesis: 2, 1
- 1 2 Propanediol Catabolism: 2, 2
- Purine metabolism: 2, 2
- Glycine, serine and threonine metabolism: 2, 5
- Alternate Carbon and Nitrogen source, Amines and Polyamines Metabolism: 2, 5
- Butanoate metabolism: 2, 3
- Riboflavin metabolism: 2, 3
- Galactose metabolism: 2, 0
- Glucan Metabolism: 2, 2
- Glutathione metabolism: 2, 2
- Tyrosine metabolism: 2, 3
- Channel-type facilitator: 2, 5
- Mannitol Metabolism: 2, 1
- Sugar Metabolism: 2, 1
- Energy Metabolism: 2, 2
- NAD Metabolism: 2, 2
- Biomass and maintenance functions: 2, 3
- Gluconeogenesis: 2, 4
- Respiration: 2, 2
- Cofactor Metabolism: 2, 2
- Xylan Metabolism: 2, 2
- Benzoate degradation: 1, 2
- Urea cycle and metabolism of amino groups: 1, 1
- Aminosugars metabolism: 1, 1
- Nucleotides and nucleic acids: 1, 0
- Transport of unknown mechanism: 1, 0
- Thiamine metabolism: 1, 1
- IMP Biosynthesis: 1, 3
- Ubiquinone Biosynthesis: 1, 1
- Starch metabolism: 1, 1
- ATP-driven transport: 1, 3
- Cellulose Metabolism: 1, 0
- Other function: 1, 1
- Folate biosynthesis: 1, 0
- UTP/CTP de novo Synthesis: 1, 1
- Methane metabolism: 1, 2
- Respiratory chain: 1, 2
- One carbon pool by folate: 1, 1
- Glycogen Metabolism: 1, 1
- Terpenoid backbone biosynthesis: 1, 1
- Citrate cycle (TCA cycle): 1, 1
- Laminarine Metabolism: 1, 2
- Inositol phosphate metabolism: 1, 2
- Inositol Metabolism: 1, 2
- Nicotinate and nicotinamide metabolism: 1, 1
- Other: 1, 0
- Nitrite metabolism: 1, 1
- Photorespiration/Glyoxylate Degredation: 1, 1
- CoA Biosynthesis: 1, 1
- Vitamin B6 metabolism: 1, 1
- Pyridoxine Metabolism: 1, 1
- Nucleotides: 1, 2
- Secondary transporters: 1, 0
- Oxidoreduction of electron transfer metabolites: 1, 1
- SUCC transport: 1, 1
- Cofactor and Prosthetic Group Metabolism: 1, 4
- Tryptophan metabolism: 1, 4
- UREA CYCLE: 1, 3

Biomass reaction Biomass reaction: 0.000215957 10-Formyltetrahydrofolate + 0.497466 L-Alanine + 0.000215957 S-Adenosyl-L-methionine + 0.286451 L-Arginine + 0.233442 L-Asparagine + 0.233442 L-Aspartate + 52.4155 ATP + 0.00504062 Calcium + 0.00504062 Chloride + 0.000557809 Coenzyme A + 9.68419e-05 Co2+ + 0.129292 CTP + 0.000686609 Cu2+ + 0.0886878 L-Cysteine + 0.0253397 DATP + 0.0261638 DCTP + 0.0261638 DGTP + 0.0253397 DTTP + 0.000215957 Flavin adenine dinucleotide oxidized + 0.00650293 Fe2+ + 0.00756142 Fe3+ + 0.254849 L-Glutamine + 0.254849 L-Glutamate + 0.59329 Glycine + 0.208303 GTP + 47.0666 H2O + 0.0917461 L-Histidine + 0.281354 L-Isoleucine + 0.189029 Potassium + 0.436303 L-Leucine + 0.332324 L-Lysine + 0.148832 L-Methionine + 0.00840103 Magnesium + 0.000215957 5,10-Methylenetetrahydrofolate + 0.000669178 Mn2+ + 9.68419e-05 Menaquinol 8 + 0.00177318 Nicotinamide adenine dinucleotide + 0.000432883 Nicotinamide adenine dinucleotide phosphate + 0.179414 L-Phenylalanine + 0.214074 L-Proline + 0.000215957 Pyridoxal 5'-phosphate + 0.000215957 Riboflavin + 0.208977 L-Serine + 0.004201 Sulfate + 0.000215957 5,6,7,8-Tetrahydrofolate + 0.000215957 Thiamine diphosphate + 0.245675 L-Threonine + 0.0550478 L-Tryptophan + 0.133541 L-Tyrosine + 0.0968419 Undecaprenyl-diphospho-N-acetylmuramoyl-(N-acetylglucosamine)-L-ala-D-glu-meso-2,6-diaminopimeloyl-D-ala-D-ala + 0.139553 UTP + 0.409798 L-Valine + 0.000330231 Zinc => 52.2462 ADP + 52.2462 H+ + 52.242 Phosphate + 0.749462 Diphosphate